Glycerolipid metabolism in Saccharomyces cerevisiae S288C
Subsystem of The Consensus Genome-Scale Metabolic Model of Yeast (hongzhonglu/digital_cell_course), a genome-scale metabolic model of Saccharomyces cerevisiae S288C. It holds 71 reactions and 21 genes.

- D-glyceraldehyde + H+ + NADPH -> glycerol + NADP(+) in the cytoplasm. alcohol dehydrogenase (glycerol, NADP) (EC 1.1.1.-, 1.1.1.21), encoded by YPR1 [YDR368W] or GRE3 [YHR104W]. PMID 12210903.
- ATP + glycerone -> ADP + dihydroxyacetone phosphate + H+ in the cytoplasm. dihydroxyacetone kinase (EC 2.7.1.28, 2.7.1.29), encoded by DAK2 [YFL053W] or DAK1 [YML070W].
- glycerol 3-phosphate + H2O -> glycerol + phosphate in the cytoplasm. glycerol-3-phosphatase (EC 3.1.3.21), encoded by GPP2 [YER062C] or GPP1 [YIL053W].
- 2 H+ + palmitoyl-CoA + glycerol 3-phosphate -> coenzyme A + 1-acyl-sn-glycerol 3-phosphate (16:0) in the endoplasmic reticulum membrane. glycerol-3-phosphate acyltransferase (16:0), ER membrane (EC 2.3.1.15, 2.3.1.42), encoded by SCT1 [YBL011W] or GPT2 [YKR067W]. PMID 22345606. model.S(1281,1000) curated (PR #222)
- palmitoleoyl-CoA(4-) + 1-acyl-sn-glycerol 3-phosphate (16:0) -> coenzyme A + phosphatidate (1-16:0, 2-16:1) in the endoplasmic reticulum membrane. 1-acyl-sn-glycerol-3-phosphate acyltransferase (1-16:0, 2-16:1), ER membrane (EC 2.3.1.23, 2.3.1.51), encoded by ALE1 [YOR175C]. PMID 22345606.
- oleoyl-CoA + 1-acyl-sn-glycerol 3-phosphate (16:0) -> coenzyme A + phosphatidate (1-16:0, 2-18:1) in the endoplasmic reticulum membrane. 1-acyl-sn-glycerol-3-phosphate acyltransferase (1-16:0, 2-18:1), ER membrane (EC 2.3.1.23, 2.3.1.51), encoded by SLC1 [YDL052C] or ALE1 [YOR175C]. PMID 22345606.
- 2 H+ + palmitoleoyl-CoA(4-) + glycerol 3-phosphate -> coenzyme A + 1-acyl-sn-glycerol 3-phosphate (16:1) in the endoplasmic reticulum membrane. glycerol-3-phosphate acyltransferase (16:1), ER membrane (EC 2.3.1.15, 2.3.1.42), encoded by SCT1 [YBL011W] or GPT2 [YKR067W]. PMID 22345606. model.S(1281,1001) curated (PR #222)
- palmitoleoyl-CoA(4-) + 1-acyl-sn-glycerol 3-phosphate (16:1) -> coenzyme A + phosphatidate (1-16:1, 2-16:1) in the endoplasmic reticulum membrane. 1-acyl-sn-glycerol-3-phosphate acyltransferase (1-16:1, 2-16:1), ER membrane (EC 2.3.1.23, 2.3.1.51), encoded by ALE1 [YOR175C]. PMID 22345606.
- H2O + phosphatidate (1-16:1, 2-16:1) -> 2 H+ + phosphate + diglyceride (1-16:1, 2-16:1) in the endoplasmic reticulum membrane. PA phosphatase (1-16:1, 2-16:1), ER membrane (EC 3.1.3.4), encoded by PAH1 [YMR165C]. PMID 22345606. model.S(1281,1038) curated (PR #222)
- palmitoleoyl-CoA(4-) + diglyceride (1-16:1, 2-16:1) -> coenzyme A + triglyceride (1-16:1, 2-16:1, 3-16:1) in the endoplasmic reticulum membrane. diacylglycerol acyltransferase (1-16:1, 2-16:1, 3-16:1), ER membrane (EC 2.3.1.20, 2.3.1.22, 2.3.1.26), encoded by ARE1 [YCR048W] or ARE2 [YNR019W] or DGA1 [YOR245C]. PMID 22345606.
- oleoyl-CoA + 1-acyl-sn-glycerol 3-phosphate (16:1) -> coenzyme A + phosphatidate (1-16:1, 2-18:1) in the endoplasmic reticulum membrane. 1-acyl-sn-glycerol-3-phosphate acyltransferase (1-16:1, 2-18:1), ER membrane (EC 2.3.1.23, 2.3.1.51), encoded by SLC1 [YDL052C] or ALE1 [YOR175C]. PMID 22345606.
- 2 H+ + stearoyl-CoA + glycerol 3-phosphate -> coenzyme A + 1-acyl-sn-glycerol 3-phosphate (18:0) in the endoplasmic reticulum membrane. glycerol-3-phosphate acyltransferase (18:0), ER membrane (EC 2.3.1.15, 2.3.1.42), encoded by GPT2 [YKR067W]. PMID 22345606. model.S(1281,1002) curated (PR #222)
- palmitoleoyl-CoA(4-) + 1-acyl-sn-glycerol 3-phosphate (18:0) -> coenzyme A + phosphatidate (1-18:0, 2-16:1) in the endoplasmic reticulum membrane. 1-acyl-sn-glycerol-3-phosphate acyltransferase (1-18:0, 2-16:1), ER membrane (EC 2.3.1.23, 2.3.1.51), encoded by ALE1 [YOR175C]. PMID 22345606.
- oleoyl-CoA + 1-acyl-sn-glycerol 3-phosphate (18:0) -> coenzyme A + phosphatidate (1-18:0, 2-18:1) in the endoplasmic reticulum membrane. 1-acyl-sn-glycerol-3-phosphate acyltransferase (1-18:0, 2-18:1), ER membrane (EC 2.3.1.23, 2.3.1.51), encoded by SLC1 [YDL052C] or ALE1 [YOR175C]. PMID 22345606.
- palmitoleoyl-CoA(4-) + 1-acyl-sn-glycerol 3-phosphate (18:1) -> coenzyme A + phosphatidate (1-18:1, 2-16:1) in the endoplasmic reticulum membrane. 1-acyl-sn-glycerol-3-phosphate acyltransferase (1-18:1, 2-16:1), ER membrane (EC 2.3.1.23, 2.3.1.51), encoded by ALE1 [YOR175C]. PMID 22345606.
- oleoyl-CoA + 1-acyl-sn-glycerol 3-phosphate (18:1) -> coenzyme A + phosphatidate (1-18:1, 2-18:1) in the endoplasmic reticulum membrane. 1-acyl-sn-glycerol-3-phosphate acyltransferase (1-18:1, 2-18:1), ER membrane (EC 2.3.1.23, 2.3.1.51), encoded by SLC1 [YDL052C] or ALE1 [YOR175C]. PMID 22345606.
- oleoyl-CoA + 1-acyl-sn-glycerol 3-phosphate (16:0) -> coenzyme A + phosphatidate (1-16:0, 2-18:1) in the lipid particle. 1-acyl-sn-glycerol-3-phosphate acyltransferase (1-16:0, 2-18:1), lipid particle (EC 2.3.1.51, 3.1.1.3), encoded by SLC1 [YDL052C] or TGL4 [YKR089C] or TGL5 [YOR081C]. PMID 22345606.
- oleoyl-CoA + 1-acyl-sn-glycerol 3-phosphate (16:1) -> coenzyme A + phosphatidate (1-16:1, 2-18:1) in the lipid particle. 1-acyl-sn-glycerol-3-phosphate acyltransferase (1-16:1, 2-18:1), lipid particle (EC 2.3.1.51, 3.1.1.3), encoded by SLC1 [YDL052C] or TGL4 [YKR089C] or TGL5 [YOR081C]. PMID 22345606.
- oleoyl-CoA + 1-acyl-sn-glycerol 3-phosphate (18:0) -> coenzyme A + phosphatidate (1-18:0, 2-18:1) in the lipid particle. 1-acyl-sn-glycerol-3-phosphate acyltransferase (1-18:0, 2-18:1), lipid particle (EC 2.3.1.51, 3.1.1.3), encoded by SLC1 [YDL052C] or TGL4 [YKR089C] or TGL5 [YOR081C]. PMID 22345606.
- oleoyl-CoA + 1-acyl-sn-glycerol 3-phosphate (18:1) -> coenzyme A + phosphatidate (1-18:1, 2-18:1) in the lipid particle. 1-acyl-sn-glycerol-3-phosphate acyltransferase (1-18:1, 2-18:1), lipid particle (EC 2.3.1.51, 3.1.1.3), encoded by SLC1 [YDL052C] or TGL4 [YKR089C] or TGL5 [YOR081C]. PMID 22345606.
- triglyceride (1-16:0, 2-16:1, 3-16:0) + H2O -> H+ + palmitate + diglyceride (1-16:0, 2-16:1) in the lipid particle. TAG lipase (1-16:0, 2-16:1, 3-16:0), lipid particle (EC 3.1.1.-, 3.1.1.3), encoded by LDH1 [YBR204C] or TGL4 [YKR089C] or TGL3 [YMR313C] or TGL5 [YOR081C] or ATG15 [YCR068W]. PMID 22345606.
- triglyceride (1-16:0, 2-16:1, 3-16:1) + H2O -> H+ + palmitoleate + diglyceride (1-16:0, 2-16:1) in the lipid particle. TAG lipase (1-16:0, 2-16:1, 3-16:1), lipid particle (EC 3.1.1.-, 3.1.1.3), encoded by LDH1 [YBR204C] or TGL4 [YKR089C] or TGL3 [YMR313C] or TGL5 [YOR081C]. PMID 22345606.
- triglyceride (1-16:0, 2-16:1, 3-18:0) + H2O -> H+ + stearate + diglyceride (1-16:0, 2-16:1) in the lipid particle. TAG lipase (1-16:0, 2-16:1, 3-18:0), lipid particle (EC 3.1.1.-, 3.1.1.3), encoded by LDH1 [YBR204C] or TGL4 [YKR089C] or TGL3 [YMR313C] or TGL5 [YOR081C]. PMID 22345606.
- triglyceride (1-16:0, 2-16:1, 3-18:1) + H2O -> H+ + oleate + diglyceride (1-16:0, 2-16:1) in the lipid particle. TAG lipase (1-16:0, 2-16:1, 3-18:1), lipid particle (EC 3.1.1.-, 3.1.1.3), encoded by LDH1 [YBR204C] or TGL4 [YKR089C] or TGL3 [YMR313C] or TGL5 [YOR081C]. PMID 22345606.
- triglyceride (1-16:1, 2-16:1, 3-16:0) + H2O -> H+ + palmitate + diglyceride (1-16:1, 2-16:1) in the lipid particle. TAG lipase (1-16:1, 2-16:1, 3-16:0), lipid particle (EC 3.1.1.-, 3.1.1.3), encoded by LDH1 [YBR204C] or TGL4 [YKR089C] or TGL3 [YMR313C] or TGL5 [YOR081C]. PMID 22345606.
- triglyceride (1-16:1, 2-16:1, 3-16:1) + H2O -> H+ + palmitoleate + diglyceride (1-16:1, 2-16:1) in the lipid particle. TAG lipase (1-16:1, 2-16:1, 3-16:1), lipid particle (EC 3.1.1.-, 3.1.1.3), encoded by LDH1 [YBR204C] or TGL4 [YKR089C] or TGL3 [YMR313C] or TGL5 [YOR081C]. PMID 22345606.
- triglyceride (1-16:1, 2-16:1, 3-18:0) + H2O -> H+ + stearate + diglyceride (1-16:1, 2-16:1) in the lipid particle. TAG lipase (1-16:1, 2-16:1, 3-18:0), lipid particle (EC 3.1.1.-, 3.1.1.3), encoded by LDH1 [YBR204C] or TGL4 [YKR089C] or TGL3 [YMR313C] or TGL5 [YOR081C]. PMID 22345606.
- triglyceride (1-16:1, 2-16:1, 3-18:1) + H2O -> H+ + oleate + diglyceride (1-16:1, 2-16:1) in the lipid particle. TAG lipase (1-16:1, 2-16:1, 3-18:1), lipid particle (EC 3.1.1.-, 3.1.1.3), encoded by LDH1 [YBR204C] or TGL4 [YKR089C] or TGL3 [YMR313C] or TGL5 [YOR081C]. PMID 22345606.
- triglyceride (1-18:0, 2-16:1, 3-16:0) + H2O -> H+ + palmitate + diglyceride (1-18:0, 2-16:1) in the lipid particle. TAG lipase (1-18:0, 2-16:1, 3-16:0), lipid particle (EC 3.1.1.-, 3.1.1.3), encoded by LDH1 [YBR204C] or TGL4 [YKR089C] or TGL3 [YMR313C] or TGL5 [YOR081C]. PMID 22345606.
- triglyceride (1-18:0, 2-16:1, 3-16:1) + H2O -> H+ + palmitoleate + diglyceride (1-18:0, 2-16:1) in the lipid particle. TAG lipase (1-18:0, 2-16:1, 3-16:1), lipid particle (EC 3.1.1.-, 3.1.1.3), encoded by LDH1 [YBR204C] or TGL4 [YKR089C] or TGL3 [YMR313C] or TGL5 [YOR081C]. PMID 22345606.
- triglyceride (1-18:0, 2-16:1, 3-18:0) + H2O -> H+ + stearate + diglyceride (1-18:0, 2-16:1) in the lipid particle. TAG lipase (1-18:0, 2-16:1, 3-18:0), lipid particle (EC 3.1.1.-, 3.1.1.3), encoded by LDH1 [YBR204C] or TGL4 [YKR089C] or TGL3 [YMR313C] or TGL5 [YOR081C]. PMID 22345606.
- triglyceride (1-18:0, 2-16:1, 3-18:1) + H2O -> H+ + oleate + diglyceride (1-18:0, 2-16:1) in the lipid particle. TAG lipase (1-18:0, 2-16:1, 3-18:1), lipid particle (EC 3.1.1.-, 3.1.1.3), encoded by LDH1 [YBR204C] or TGL4 [YKR089C] or TGL3 [YMR313C] or TGL5 [YOR081C]. PMID 22345606.
- triglyceride (1-18:1, 2-16:1, 3-16:0) + H2O -> H+ + palmitate + diglyceride (1-18:1, 2-16:1) in the lipid particle. TAG lipase (1-18:1, 2-16:1, 3-16:0), lipid particle (EC 3.1.1.-, 3.1.1.3), encoded by LDH1 [YBR204C] or TGL4 [YKR089C] or TGL3 [YMR313C] or TGL5 [YOR081C]. PMID 22345606.
- triglyceride (1-18:1, 2-16:1, 3-16:1) + H2O -> H+ + palmitoleate + diglyceride (1-18:1, 2-16:1) in the lipid particle. TAG lipase (1-18:1, 2-16:1, 3-16:1), lipid particle (EC 3.1.1.-, 3.1.1.3), encoded by LDH1 [YBR204C] or TGL4 [YKR089C] or TGL3 [YMR313C] or TGL5 [YOR081C]. PMID 22345606.
- triglyceride (1-18:1, 2-16:1, 3-18:0) + H2O -> H+ + stearate + diglyceride (1-18:1, 2-16:1) in the lipid particle. TAG lipase (1-18:1, 2-16:1, 3-18:0), lipid particle (EC 3.1.1.-, 3.1.1.3), encoded by LDH1 [YBR204C] or TGL4 [YKR089C] or TGL3 [YMR313C] or TGL5 [YOR081C]. PMID 22345606.
- triglyceride (1-18:1, 2-16:1, 3-18:1) + H2O -> H+ + oleate + diglyceride (1-18:1, 2-16:1) in the lipid particle. TAG lipase (1-18:1, 2-16:1, 3-18:1), lipid particle (EC 3.1.1.-, 3.1.1.3), encoded by LDH1 [YBR204C] or TGL4 [YKR089C] or TGL3 [YMR313C] or TGL5 [YOR081C]. PMID 22345606.
- triglyceride (1-16:0, 2-18:1, 3-16:0) + H2O -> H+ + palmitate + diglyceride (1-16:0, 2-18:1) in the lipid particle. TAG lipase (1-16:0, 2-18:1, 3-16:0), lipid particle (EC 3.1.1.-, 3.1.1.3), encoded by LDH1 [YBR204C] or TGL4 [YKR089C] or TGL3 [YMR313C] or TGL5 [YOR081C]. PMID 22345606.
- triglyceride (1-16:0, 2-18:1, 3-16:1) + H2O -> H+ + palmitoleate + diglyceride (1-16:0, 2-18:1) in the lipid particle. TAG lipase (1-16:0, 2-18:1, 3-16:1), lipid particle (EC 3.1.1.-, 3.1.1.3), encoded by LDH1 [YBR204C] or TGL4 [YKR089C] or TGL3 [YMR313C] or TGL5 [YOR081C]. PMID 22345606.
- triglyceride (1-16:0, 2-18:1, 3-18:0) + H2O -> H+ + stearate + diglyceride (1-16:0, 2-18:1) in the lipid particle. TAG lipase (1-16:0, 2-18:1, 3-18:0), lipid particle (EC 3.1.1.-, 3.1.1.3), encoded by LDH1 [YBR204C] or TGL4 [YKR089C] or TGL3 [YMR313C] or TGL5 [YOR081C]. PMID 22345606.
- triglyceride (1-16:0, 2-18:1, 3-18:1) + H2O -> H+ + oleate + diglyceride (1-16:0, 2-18:1) in the lipid particle. TAG lipase (1-16:0, 2-18:1, 3-18:1), lipid particle (EC 3.1.1.-, 3.1.1.3), encoded by LDH1 [YBR204C] or TGL4 [YKR089C] or TGL3 [YMR313C] or TGL5 [YOR081C]. PMID 22345606.
- triglyceride (1-16:1, 2-18:1, 3-16:0) + H2O -> H+ + palmitate + diglyceride (1-16:1, 2-18:1) in the lipid particle. TAG lipase (1-16:1, 2-18:1, 3-16:0), lipid particle (EC 3.1.1.-, 3.1.1.3), encoded by LDH1 [YBR204C] or TGL4 [YKR089C] or TGL3 [YMR313C] or TGL5 [YOR081C]. PMID 22345606.
- triglyceride (1-16:1, 2-18:1, 3-16:1) + H2O -> H+ + palmitoleate + diglyceride (1-16:1, 2-18:1) in the lipid particle. TAG lipase (1-16:1, 2-18:1, 3-16:1), lipid particle (EC 3.1.1.-, 3.1.1.3), encoded by LDH1 [YBR204C] or TGL4 [YKR089C] or TGL3 [YMR313C] or TGL5 [YOR081C]. PMID 22345606.
- triglyceride (1-16:1, 2-18:1, 3-18:0) + H2O -> H+ + stearate + diglyceride (1-16:1, 2-18:1) in the lipid particle. TAG lipase (1-16:1, 2-18:1, 3-18:0), lipid particle (EC 3.1.1.-, 3.1.1.3), encoded by LDH1 [YBR204C] or TGL4 [YKR089C] or TGL3 [YMR313C] or TGL5 [YOR081C]. PMID 22345606.
- triglyceride (1-16:1, 2-18:1, 3-18:1) + H2O -> H+ + oleate + diglyceride (1-16:1, 2-18:1) in the lipid particle. TAG lipase (1-16:1, 2-18:1, 3-18:1), lipid particle (EC 3.1.1.-, 3.1.1.3), encoded by LDH1 [YBR204C] or TGL4 [YKR089C] or TGL3 [YMR313C] or TGL5 [YOR081C]. PMID 22345606.
- triglyceride (1-18:0, 2-18:1, 3-16:0) + H2O -> H+ + palmitate + diglyceride (1-18:0, 2-18:1) in the lipid particle. TAG lipase (1-18:0, 2-18:1, 3-16:0), lipid particle (EC 3.1.1.-, 3.1.1.3), encoded by LDH1 [YBR204C] or TGL4 [YKR089C] or TGL3 [YMR313C] or TGL5 [YOR081C]. PMID 22345606.
- triglyceride (1-18:0, 2-18:1, 3-16:1) + H2O -> H+ + palmitoleate + diglyceride (1-18:0, 2-18:1) in the lipid particle. TAG lipase (1-18:0, 2-18:1, 3-16:1), lipid particle (EC 3.1.1.-, 3.1.1.3), encoded by LDH1 [YBR204C] or TGL4 [YKR089C] or TGL3 [YMR313C] or TGL5 [YOR081C]. PMID 22345606.
- triglyceride (1-18:0, 2-18:1, 3-18:0) + H2O -> H+ + stearate + diglyceride (1-18:0, 2-18:1) in the lipid particle. TAG lipase (1-18:0, 2-18:1, 3-18:0), lipid particle (EC 3.1.1.-, 3.1.1.3), encoded by LDH1 [YBR204C] or TGL4 [YKR089C] or TGL3 [YMR313C] or TGL5 [YOR081C]. PMID 22345606.
- triglyceride (1-18:0, 2-18:1, 3-18:1) + H2O -> H+ + oleate + diglyceride (1-18:0, 2-18:1) in the lipid particle. TAG lipase (1-18:0, 2-18:1, 3-18:1), lipid particle (EC 3.1.1.-, 3.1.1.3), encoded by LDH1 [YBR204C] or TGL4 [YKR089C] or TGL3 [YMR313C] or TGL5 [YOR081C]. PMID 22345606.
- triglyceride (1-18:1, 2-18:1, 3-16:0) + H2O -> H+ + palmitate + diglyceride (1-18:1, 2-18:1) in the lipid particle. TAG lipase (1-18:1, 2-18:1, 3-16:0), lipid particle (EC 3.1.1.-, 3.1.1.3), encoded by LDH1 [YBR204C] or TGL4 [YKR089C] or TGL3 [YMR313C] or TGL5 [YOR081C]. PMID 22345606.
- triglyceride (1-18:1, 2-18:1, 3-16:1) + H2O -> H+ + palmitoleate + diglyceride (1-18:1, 2-18:1) in the lipid particle. TAG lipase (1-18:1, 2-18:1, 3-16:1), lipid particle (EC 3.1.1.-, 3.1.1.3), encoded by LDH1 [YBR204C] or TGL4 [YKR089C] or TGL3 [YMR313C] or TGL5 [YOR081C]. PMID 22345606.
- triglyceride (1-18:1, 2-18:1, 3-18:0) + H2O -> H+ + stearate + diglyceride (1-18:1, 2-18:1) in the lipid particle. TAG lipase (1-18:1, 2-18:1, 3-18:0), lipid particle (EC 3.1.1.-, 3.1.1.3), encoded by LDH1 [YBR204C] or TGL4 [YKR089C] or TGL3 [YMR313C] or TGL5 [YOR081C]. PMID 22345606.
- triglyceride (1-18:1, 2-18:1, 3-18:1) + H2O -> H+ + oleate + diglyceride (1-18:1, 2-18:1) in the lipid particle. TAG lipase (1-18:1, 2-18:1, 3-18:1), lipid particle (EC 3.1.1.-, 3.1.1.3), encoded by LDH1 [YBR204C] or TGL4 [YKR089C] or TGL3 [YMR313C] or TGL5 [YOR081C]. PMID 22345606.
- phosphatidate (1-16:0, 2-16:1) + H+ + ATP <-> ADP + 1,2-diacylglycerol 3-diphosphate (1-16:0, 2-16:1) in the Golgi membrane. PA kinase (1-16:0, 2-16:1), Golgi membrane, no gene assigned. model.S(1640,2934) curated (PR #222)
- phosphatidate (1-16:1, 2-16:1) + H+ + ATP <-> ADP + 1,2-diacylglycerol 3-diphosphate (1-16:1, 2-16:1) in the Golgi membrane. PA kinase (1-16:1, 2-16:1), Golgi membrane, no gene assigned. model.S(1640,2935) curated (PR #222)
- phosphatidate (1-18:0, 2-16:1) + H+ + ATP <-> ADP + 1,2-diacylglycerol 3-diphosphate (1-18:0, 2-16:1) in the Golgi membrane. PA kinase (1-18:0, 2-16:1), Golgi membrane, no gene assigned. model.S(1640,2936) curated (PR #222)
- phosphatidate (1-18:1, 2-16:1) + H+ + ATP <-> ADP + 1,2-diacylglycerol 3-diphosphate (1-18:1, 2-16:1) in the Golgi membrane. PA kinase (1-18:1, 2-16:1), Golgi membrane, no gene assigned. model.S(1640,2937) curated (PR #222)
- phosphatidate (1-16:0, 2-18:1) + H+ + ATP <-> ADP + 1,2-diacylglycerol 3-diphosphate (1-16:0, 2-18:1) in the Golgi membrane. PA kinase (1-16:0, 2-18:1), Golgi membrane, no gene assigned. model.S(1640,2938) curated (PR #222)
- phosphatidate (1-16:1, 2-18:1) + H+ + ATP <-> ADP + 1,2-diacylglycerol 3-diphosphate (1-16:1, 2-18:1) in the Golgi membrane. PA kinase (1-16:1, 2-18:1), Golgi membrane, no gene assigned. model.S(1640,2939) curated (PR #222)
- phosphatidate (1-18:0, 2-18:1) + H+ + ATP <-> ADP + 1,2-diacylglycerol 3-diphosphate (1-18:0, 2-18:1) in the Golgi membrane. PA kinase (1-18:0, 2-18:1), Golgi membrane, no gene assigned. model.S(1640,2940) curated (PR #222)
- phosphatidate (1-18:1, 2-18:1) + H+ + ATP <-> ADP + 1,2-diacylglycerol 3-diphosphate (1-18:1, 2-18:1) in the Golgi membrane. PA kinase (1-18:1, 2-18:1), Golgi membrane, no gene assigned. model.S(1640,2941) curated (PR #222)
- phosphatidate (1-16:0, 2-16:1) + H+ + ATP <-> ADP + 1,2-diacylglycerol 3-diphosphate (1-16:0, 2-16:1) in the vacuolar membrane. PA kinase (1-16:0, 2-16:1), vacuolar membrane, no gene assigned. model.S(1658,2942) curated (PR #222)
- phosphatidate (1-16:1, 2-16:1) + H+ + ATP <-> ADP + 1,2-diacylglycerol 3-diphosphate (1-16:1, 2-16:1) in the vacuolar membrane. PA kinase (1-16:1, 2-16:1), vacuolar membrane, no gene assigned. model.S(1658,2943) curated (PR #222)
- phosphatidate (1-18:0, 2-16:1) + H+ + ATP <-> ADP + 1,2-diacylglycerol 3-diphosphate (1-18:0, 2-16:1) in the vacuolar membrane. PA kinase (1-18:0, 2-16:1), vacuolar membrane, no gene assigned. model.S(1658,2944) curated (PR #222)
- phosphatidate (1-18:1, 2-16:1) + H+ + ATP <-> ADP + 1,2-diacylglycerol 3-diphosphate (1-18:1, 2-16:1) in the vacuolar membrane. PA kinase (1-18:1, 2-16:1), vacuolar membrane, no gene assigned. model.S(1658,2945) curated (PR #222)
- phosphatidate (1-16:0, 2-18:1) + H+ + ATP <-> ADP + 1,2-diacylglycerol 3-diphosphate (1-16:0, 2-18:1) in the vacuolar membrane. PA kinase (1-16:0, 2-18:1), vacuolar membrane, no gene assigned. model.S(1658,2946) curated (PR #222)
- phosphatidate (1-16:1, 2-18:1) + H+ + ATP <-> ADP + 1,2-diacylglycerol 3-diphosphate (1-16:1, 2-18:1) in the vacuolar membrane. PA kinase (1-16:1, 2-18:1), vacuolar membrane, no gene assigned. model.S(1658,2947) curated (PR #222)
- phosphatidate (1-18:0, 2-18:1) + H+ + ATP <-> ADP + 1,2-diacylglycerol 3-diphosphate (1-18:0, 2-18:1) in the vacuolar membrane. PA kinase (1-18:0, 2-18:1), vacuolar membrane, no gene assigned. model.S(1658,2948) curated (PR #222)
- phosphatidate (1-18:1, 2-18:1) + H+ + ATP <-> ADP + 1,2-diacylglycerol 3-diphosphate (1-18:1, 2-18:1) in the vacuolar membrane. PA kinase (1-18:1, 2-18:1), vacuolar membrane, no gene assigned. model.S(1658,2949) curated (PR #222)
- Acyl-CoA + 1-acyl-sn-glycerol 3-phosphate <-> coenzyme A + 1,2-diacyl-sn-glycerol 3-phosphate in the endoplasmic reticulum. acyl-CoA:sn-glycerol-3-phosphate 1-O-acyltransferase (EC 2.3.1.51), encoded by ICT1 [YLR099C] or LOA1 [YPR139C]. added after new annotation (PR #142)
- H2O + glycerol 2-phosphate(2-) -> glycerol + phosphate in the cytoplasm. Glycerol-2-phosphate phosphohydrolase (EC 3.1.3.19), no gene assigned. added after the Biolog update (PR #149); rhea:13105;glycerol 2-phosphate(2-)_P Source
- H2O + glycerol 1-phosphate -> glycerol + phosphate in the cytoplasm. glycerol-1-phosphate phosphohydrolase, encoded by GPP1 [YIL053W] or GPP2 [YER062C]. added after the Biolog update (PR #149); glycerol 1-phosphate_P Source